Citric acid cycle in Bacillus thuringiensis IBL 4222
Subsystem of AGORA2 Bacillus thuringiensis IBL 4222, a genome-scale metabolic model of Bacillus thuringiensis IBL 4222, version 2.01. It holds 25 reactions and 23 genes.

reaction | equation | compartment | EC | gene rule | PMID
succinate dehyrdogenase | FADH2 + Ubiquinone-8 <-> FAD + Ubiquinol-8 | cytosol | 1.3.99.1 | (BTHUR0014_RS20955 and BTHUR0014_RS20950) or BTHUR0014_RS20960 | -
3-Carboxy-1-hydroxypropyl-ThPP:lipoamide | 3-Carboxy-1-hydroxypropyl-ThPP + lipoamide <-> S-Succinyldihydrolipoamide + Thiamine diphosphate | cytosol | 1.2.4.2 | 527020.3.5263_12.peg or 527020.3.5264_11.peg | -
2-oxoglutarate dehydrogenase | 2-Oxoglutarate + H+ + Thiamine diphosphate -> 3-Carboxy-1-hydroxypropyl-ThPP + CO2 | cytosol | 1.2.4.2 | 527020.3.5263_12.peg or 527020.3.5264_11.peg | -
Aconitase | Citrate <-> Isocitrate | cytosol | 4.2.1.3 | - | -
aconitase (half-reaction B, Isocitrate hydro-lyase) | cis-Aconitate + H2O <-> Isocitrate | cytosol | 4.2.1.3 | BTHUR0014_RS16360 and BTHUR0014_RS16360 | -
Isocitrate Dehydrogenase (NADP) | Isocitrate + NADP+ -> 2-Oxoglutarate + CO2 + NADPH | cytosol | 1.1.1.42 | 527020.3.1868_7.peg or 527020.3.4922_7.peg | -
2-oxoglutarate synthase (rev) | CO2 + Reduced ferredoxin + Succinyl-CoA <-> 2-Oxoglutarate + CoA + Oxidized ferredoxin + H+ | cytosol | 1.2.7.3 | 527020.3.921_14.peg | -
Isocitrate lyase | Isocitrate -> glyoxylate + Succinate | cytosol | 4.1.3.1 | 527020.3.5120_41.peg | -
succinate dehydrogenase | FAD + Succinate <-> FADH2 + Fumarate | cytosol | 1.3.5.2 | - | -
fumarate reductase | Fumarate + Ubiquinol-8 -> Ubiquinone-8 + Succinate | cytosol | 1.3.99.1 | - | -
succinate dehydrogenase (irreversible) | Ubiquinone-8 + Succinate -> Fumarate + Ubiquinol-8 | cytosol | 1.3.5.2 | 527020.3.1784_28.peg or 527020.3.1785_27.peg or 527020.3.1786_32.peg | -
Fumarase | Fumarate + H2O <-> L-malate | cytosol | 4.2.1.2 | 527020.3.1929_34.peg or 527020.3.5722_36.peg | -
(S)-Malate:FAD oxidoreductase, irreversible | FAD + L-malate -> FADH2 + Oxaloacetate | cytosol | - | BTHUR0014_RS13500 | -
citrate synthase | Acetyl-CoA + H2O + Oxaloacetate -> Citrate + CoA + H+ | cytosol | 2.3.3.1, 2.3.3.16, 2.3.3.3 | - | -
aconitase (half-reaction A, Citrate hydro-lyase) | Citrate <-> cis-Aconitate + H2O | cytosol | 4.2.1.3 | BTHUR0014_RS16360 and BTHUR0014_RS16360 | -
Citrate Lyase | Citrate -> Acetate + Oxaloacetate | cytosol | 4.1.3.6 | - | -
Malate Dehydrogenase | L-malate + NAD+ <-> H+ + NADH + Oxaloacetate | cytosol | 1.1.1.299, 1.1.1.37 | 527020.3.1869_38.peg | -
Oxaloacetate synthase, reversible | Citrate + CoA + H+ <-> Acetyl-CoA + H2O + Oxaloacetate | cytosol | 2.3.3.1, 2.3.3.3, 4.1.3.7 | 527020.3.1867.peg | -
phosphoenolpyruvate carboxykinase | ATP + Oxaloacetate -> ADP + CO2 + Phosphoenolpyruvate | cytosol | 4.1.1.49 | BTHUR0014_RS30900 | -
Malate dehydrogenase (ubiquinone 8 as acceptor) | L-malate + Ubiquinone-8 -> Oxaloacetate + Ubiquinol-8 | cytosol | 1.1.5.4 | 527020.3.86_40.peg | -
Malate dehydrogenase (menaquinone 8 as acceptor) | L-malate + Menaquinone 8 -> Menaquinol 8 + Oxaloacetate | cytosol | 1.1.5.4 | 527020.3.86_40.peg | -
malic enzyme (NAD) | L-malate + NAD+ -> CO2 + NADH + Pyruvate | cytosol | 1.1.1.38 | BTHUR0014_RS08330 | -
succinate dehydrogenase (irreversible) (menaquinone8) | Menaquinone 8 + Succinate -> Fumarate + Menaquinol 8 | cytosol | - | 527020.3.1784_28.peg or 527020.3.1785_27.peg or 527020.3.1786_32.peg | -
succinyl-CoA synthetase (ADP-forming) | ATP + CoA + Succinate <-> ADP + phosphate + Succinyl-CoA | cytosol | 6.2.1.5 | 527020.3.970_21.peg or 527020.3.971_20.peg | -
succinyl-CoA:enzyme N6-(dihydrolipoyl)lysine S-succinyltransferase, irreversible | dihydrolipoamide + Succinyl-CoA -> S-Succinyldihydrolipoamide + CoA | cytosol | - | 527020.3.5263_12.peg or 527020.3.5264_11.peg | -

Genes: 527020.3.5263_12.peg, 527020.3.5264_11.peg, BTHUR0014_RS16360, 527020.3.1929_34.peg, 527020.3.5722_36.peg, 527020.3.1868_7.peg, 527020.3.4922_7.peg, 527020.3.5120_41.peg, BTHUR0014_RS13500, 527020.3.1869_38.peg, 527020.3.86_40.peg, BTHUR0014_RS08330, 527020.3.1867.peg, 527020.3.921_14.peg, BTHUR0014_RS30900, BTHUR0014_RS20955, BTHUR0014_RS20950, BTHUR0014_RS20960, 527020.3.1784_28.peg, 527020.3.1785_27.peg, 527020.3.1786_32.peg, 527020.3.970_21.peg, 527020.3.971_20.peg